Cardiolipin Biosynthesis CL(20:5(5Z,8Z,11Z,14Z,17Z)/18:0/20:2(11Z,14Z)/22:5(7Z,10Z,13Z,16Z,19Z)) (SMP0319140)

Organism: Mus musculus
Category: Metabolite Pathway / Metabolic

Description
Cardiolipin (CL) is an important component of the inner mitochondrial membrane where it constitutes about 20% of the total lipid composition. It is essential for the optimal function of numerous enzymes that are involved in mitochondrial energy metabolism (Wikipedia). Cardiolipin biosynthesis occurs mainly in the mitochondria, but there also exists an alternative synthesis route for CDP-diacylglycerol that takes place in the endoplasmic reticulum. This second route may supplement this pathway. All membrane-localized enzymes are coloured dark green in the image. First, dihydroxyacetone phosphate (or glycerone phosphate) from glycolysis is used by the cytosolic enzyme glycerol-3-phosphate dehydrogenase [NAD(+)] to synthesize sn-glycerol 3-phosphate. Second, the mitochondrial outer membrane enzyme glycerol-3-phosphate acyltransferase esterifies an acyl-group to the sn-1 position of sn-glycerol 3-phosphate to form 1-acyl-sn-glycerol 3-phosphate (lysophosphatidic acid or LPA). Third, the enzyme 1-acyl-sn-glycerol-3-phosphate acyltransferase converts LPA into phosphatidic acid (PA or 1,2-diacyl-sn-glycerol 3-phosphate) by esterifying an acyl-group to the sn-2 position of the glycerol backbone. PA is then transferred to the inner mitochondrial membrane to continue cardiolipin synthesis. Fourth, magnesium-dependent phosphatidate cytidylyltransferase catalyzes the conversion of PA into CDP-diacylglycerol. Fifth, CDP-diacylglycerol--glycerol-3-phosphate 3-phosphatidyltransferase synthesizes phosphatidylglycerophosphate (PGP). Sixth, phosphatidylglycerophosphatase and protein-tyrosine phosphatase dephosphorylates PGP to form phosphatidylglycerol (PG). Last, cardiolipin synthase catalyzes the synthesis of cardiolipin by transferring a phosphatidyl group from a second CDP-diacylglycerol to PG. It requires a divalent metal cation cofactor.

Reactions among these elements
1. Dihydroxyacetone phosphate + NADH => Glycerol 3-phosphate + NAD; catalyst: Glycerol-3-phosphate dehydrogenase [NAD(+)], cytoplasmic (Gpd1)
2. Eicosapentaenoyl-CoA + Glycerol 3-phosphate => Coenzyme A + LysoPA(20:5(5Z,8Z,11Z,14Z,17Z)/0:0); catalyst: Glycerol-3-phosphate acyltransferase (Gpam)

Proteins
Glycerol-3-phosphate dehydrogenase [NAD(+)], cytoplasmic (Gpd1, P13707); Glycerol-3-phosphate dehydrogenase [NAD(+)], cytoplasmic (Gpd1, Q5DTS5); 1-Acyl-sn-glycerol-3-phosphate acyltransferase epsilon (Agpat5, Q9D1E8); 1-acyl-sn-glycerol-3-phosphate acyltransferase epsilon (Agpat5, Q8CGN6); Phosphatidate cytidylyltransferase 2 (Cds2, Q99L43); Phosphatidate cytidylyltransferase 2 (Cds2, Q6NSU1); CDP-diacylglycerol--glycerol-3-phosphate 3-phosphatidyltransferase, mitochondrial (Pgs1, Q8BHF7); CDP-diacylglycerol--glycerol-3-phosphate 3-phosphatidyltransferase, mitochondrial (Pgs1, Q8R4R7); Phosphatidylglycerophosphatase and protein-tyrosine phosphatase 1 (Ptpmt1, Q66GT5); Phosphatidylglycerophosphatase and protein-tyrosine phosphatase 1 (Ptpmt1, Q9D622); Glycerol-3-phosphate acyltransferase; Cardiolipin synthase

Genes in the diagram
Gpam, Crls1

Metabolites
Coenzyme A; Cytidine monophosphate; Cytidine triphosphate; Dihydroxyacetone phosphate; Eicosapentaenoyl-CoA; Glycerol 3-phosphate; Hydrogen Ion; LysoPA(20:5(5Z,8Z,11Z,14Z,17Z)/0:0); NAD; NADH; PA(20:5(5Z,8Z,11Z,14Z,17Z)/18:0); PG(16:0/16:0); Phosphate; Pyrophosphate; Stearoyl-CoA; Water

References
PMID 3027100, PMID 3755721, PMID 3015943, PMID 1721057, PMID 16682971, PMID 16141072